Path2Models BMID000000141371: Toluene degradation
Organism: Nitrosococcus watsoni (strain C-113)
1 reaction and 1 gene.
The model assigns no subsystems; reactions are grouped by the KEGG pathway of their KEGG reaction, so a group may be only a fragment of its pathway. Arrows are two-way because the pipeline did not curate directions.

- H2O + 3-phenylphenol + NADP(+) <-> H(+) + dioxygen + NADPH + toluene in the intracellular. Toluene,NADPH:oxogen oxidoreductase (3-hydroxylating) (EC 1.14.13.-), encoded by Nwat_0131.